One subsystem of 860.19 (emmamglass/Bacterial_Pathogens_GENRE_Database), a genome-scale metabolic model of Fusobacterium periodonticum: 4 reactions and 4 genes.
The model file names no subsystems; reactions are grouped by the subsystem or pathway that their identifiers have in BiGG, VMH, KEGG or MetaCyc, so a group may be only a fragment of its pathway.
Gene identifiers with a prefix, such as fpei:C4N17_12150, appear to be sequence matches in KEGG and can belong to other species.

- Glucurone + 2 H2O + NAD <=> D-Glucarate + NADH + 3 H+ in the cytosol. D-Glucuronolactone:NAD+ oxidoreductase (EC 1.2.1.3), encoded by fpei:C4N17_12150.
- L-Gulonolactone + H2O <=> Gulonate + H+ in the cytosol. L-Gulono-1,4-lactone lactonohydrolase (EC 3.1.1.17, 3.1.1.25), encoded by psl:Psta_4204.
- L-Ascorbate + Protein N-pros-phosphohistidine <=> L-Ascorbate 6-phosphate + Protein histidine in the cytosol. rxn07486 (EC 2.7.1.69), encoded by bcir:C2I06_15950.
- L-Ascorbate 6-phosphate + H2O <=> 3-keto-L-gulonate-6-phosphate in the cytosol. L-ascorbate 6-phosphate lactonase (EC 3.1.1.-), encoded by plen:EIM92_01785.

Subsystem: Ascorbate and aldarate metabolism